Oxidative Phosphorylation in Legionella micdadei
Subsystem of KBase model GCF_000953635.1, a genome-scale metabolic model of Legionella micdadei. It holds 9 reactions and 16 genes.
The model file names no subsystems; reactions are grouped by the subsystem or pathway that their identifiers have in BiGG, VMH, KEGG or MetaCyc, so a group may be only a fragment of its pathway.

- 2 H+ [cytosol] + H2 [cytosol] + Ubiquinone-8 [cytosol] -> 2 H+ [extracellular space] + Ubiquinol-8 [cytosol]. hydrogenase (ubiquinone-8: 2 protons) (EC 1.18.99.1), encoded by LMI_RS08515 and LMI_RS00365.
- FADH2 + Ubiquinone-8 -> FAD + H+ + Ubiquinol-8 in the cytosol. succinate dehyrdogenase, encoded by (LMI_RS01320 and LMI_RS01325) or LMI_RS01310 or LMI_RS01315.
- NADH + H+ + 2-Demethylmenaquinone 8 -> NAD + 2-Demethylmenaquinol 8 in the cytosol. quinone reductase (EC 1.6.5.2, 1.6.5.3), encoded by LMI_RS10595.
- NADH [cytosol] + NADP [cytosol] + 2 H+ [extracellular space] <-> NAD [cytosol] + NADPH [cytosol] + 2 H+ [cytosol]. NAD(P) transhydrogenase (EC 1.6.1.1), encoded by LMI_RS09340 and LMI_RS09350 and LMI_RS09345.
- L-Lactate + Ubiquinone-8 -> Pyruvate + Ubiquinol-8 in the cytosol. lactate oxidation (EC 1.1.2.3), encoded by LMI_RS14005.
- NADH + H+ + Menaquinone 8 -> NAD + Menaquinol 8 in the cytosol. NADH dehydrogenase (menaquinone-8 & 0 protons) (EC 1.6.5.3), encoded by LMI_RS10595.
- 0.5 O2 [cytosol] + 2 H+ [cytosol] + Menaquinol 8 [cytosol] -> H2O [cytosol] + 2 H+ [extracellular space] + Menaquinone 8 [cytosol]. cytochrome oxidase bd (menaquinol-8: 2 protons), encoded by LMI_RS13115 or (LMI_RS08515 and LMI_RS00365) or LMI_RS13120 or (LMI_RS08510 and LMI_RS00360) or LMI_RS01310.
- Glycerol-3-phosphate + Menaquinone 8 -> Glycerone-phosphate + Menaquinol 8 in the cytosol. glycerol-3-phosphate dehydrogenase (menaquinone-8) (EC 1.1.99.5), encoded by LMI_RS08450.
- L-Lactate + Menaquinone 8 -> Pyruvate + Menaquinol 8 in the cytosol. L-Lactate dehydrogenase (menaquinone) (EC 1.1.2.3), encoded by LMI_RS14005.